One subsystem of AGORA2 Campylobacter coli BIGS0003, a genome-scale metabolic model of Campylobacter coli BIGS0003, version 2.01: 15 reactions and 11 genes.

1. 1-deoxy-D-xylulose 5-phosphate synthase, EC 4.1.3.37
   Glyceraldehyde 3-phosphate + H+ + Pyruvate -> CO2 + 1-deoxy-D-xylulose 5-phosphate  (cytosol)
   Genes: 1247729.4.593.peg

2. 1-deoxy-D-xylulose reductoisomerase, reversible, EC 1.1.1.267
   1-deoxy-D-xylulose 5-phosphate + H+ + NADPH <-> 2-C-methyl-D-erythritol 4-phosphate + NADP+  (cytosol)
   Genes: IC04_RS0101790 or WP_038854497.1

3. 2-C-methyl-D-erythritol 4-phosphate cytidylyltransferase, EC 2.7.7.60
   2-C-methyl-D-erythritol 4-phosphate + CTP + H+ -> 4-(cytidine 5-diphospho)-2-C-methyl-D-erythritol + Diphosphate  (cytosol)
   Genes: IC04_RS0102435

4. 4-(cytidine 5-diphospho)-2-C-methyl-D-erythritol kinase, EC 2.7.1.148
   4-(cytidine 5-diphospho)-2-C-methyl-D-erythritol + ATP -> 2-phospho-4-(cytidine 5-diphospho)-2-C-methyl-D-erythritol + ADP + H+  (cytosol)
   Genes: IC04_RS0100110

5. 2-C-methyl-D-erythritol 2,4-cyclodiphosphate synthase, EC 4.6.1.12
   2-phospho-4-(cytidine 5-diphospho)-2-C-methyl-D-erythritol -> 2-C-methyl-D-erythritol 2,4-cyclodiphosphate + CMP  (cytosol)
   Genes: IC04_RS0102435

6. 2C-methyl-D-erythritol 2,4 cyclodiphosphate dehydratase, EC 1.17.7.1
   2-C-methyl-D-erythritol 2,4-cyclodiphosphate + NADH -> 1-hydroxy-2-methyl-2-(E)-butenyl 4-diphosphate + H2O + NAD+  (cytosol)
   Genes: IC04_RS0100360

7. 1-hydroxy-2-methyl-2-(E)-butenyl 4-diphosphate reductase (dmpp), EC 1.17.1.2
   1-hydroxy-2-methyl-2-(E)-butenyl 4-diphosphate + H+ + NADH -> Dimethylallyl diphosphate + H2O + NAD+  (cytosol)
   Genes: WP_038830592.1 or IC04_RS0105550

8. 4-hydroxy-3-methylbut-2-enyl diphosphate reductase (NADP), reversible, EC 1.17.1.2
   1-hydroxy-2-methyl-2-(E)-butenyl 4-diphosphate + H+ + NADPH <-> Dimethylallyl diphosphate + H2O + NADP+  (cytosol)
   Genes: WP_038830592.1 or IC04_RS0105550

9. dimethylallyl-diphosphate:leachianone-G 2-dimethylallyltransferase
   Dimethylallyl diphosphate + Leachianone G <-> Diphosphate + Sophoraflavanone G  (cytosol)
   Genes: IC04_RS0108365 or WP_038855837.1

10. 1-hydroxy-2-methyl-2-(E)-butenyl 4-diphosphate reductase (ipdp), EC 1.17.1.2
   1-hydroxy-2-methyl-2-(E)-butenyl 4-diphosphate + H+ + NADH -> H2O + Isopentenyl diphosphate + NAD+  (cytosol)
   Genes: IC04_RS0105550 or WP_038830592.1

11. all-trans-Heptaprenyltransferase, EC 2.5.1.90
   all-trans-Heptaprenyl diphosphate + Isopentenyl diphosphate -> all-trans-Octaprenyl diphosphate + Diphosphate  (cytosol)

12. trans-hexaprenyltranstransferase, EC 2.5.1.30
   all-trans-Hexaprenyl diphosphate + Isopentenyl diphosphate -> all-trans-Heptaprenyl diphosphate + Diphosphate  (cytosol)

13. Hexaprenyl-pyrophosphate-synthase, EC 2.5.1.83
   Farnesyl diphosphate + 3 Isopentenyl diphosphate -> all-trans-Hexaprenyl diphosphate + 3 Diphosphate  (cytosol)

14. isopentenyl-diphosphateNAD(P)+ oxidoreductase, EC 1.17.1.2
   1-hydroxy-2-methyl-2-(E)-butenyl 4-diphosphate + H+ + NADPH -> H2O + Isopentenyl diphosphate + NADP+  (cytosol)
   Genes: WP_038830592.1 or IC04_RS0105550

15. S-prenyl-L-cysteine:oxygen oxidoreductase
   H2O + O2 + Prenyl-L-cysteine -> L-cysteine + Hydrogen peroxide + Prenal  (cytosol)
   Genes: WP_038854240.1

Subsystem: Terpenoid backbone biosynthesis